3-hydroxypropanoate/4-hydroxybutanate cycle in an organism or community that the file does not name
Subsystem of filtered-Reactions.tbl (DriesClose/Validation-PaRMMoSaHN), a genome-scale metabolic model of an organism or community that the file does not name. It holds 6 reactions and 4 genes.

1. Propanoyl-CoA:carbon-dioxide ligase (ADP-forming) (rxn01355_c0), EC 6.4.1.3
   ATP + H2CO3 + Propionyl-CoA → H+ + ADP + Phosphate + D-methylmalonyl-CoA  (cytosol)
   Genes: BPNJPA_07110

2. Acetyl-CoA carbon-dioxide ligase (rxn05321_c0), EC 2.1.3.15
   Acetyl-CoA + carboxybiotin → Malonyl-CoA + BIOT  (cytosol)
   Genes: BPNJPA_01085

3. butanoyl-CoA:carbon-dioxide ligase (ADP-forming) (rxn14157_c0), EC 6.4.1.3
   4 H+ + ATP + H2CO3 + Butyryl-CoA → ADP + Phosphate + Ethylmalonyl-CoA  (cytosol)
   Genes: BPNJPA_07110

4. succinate-semialdehyde:NADP+ oxidoreductase (CoA-acylating) (rxn16140_c0), EC 1.2.1.76
   H+ + NADPH + Succinyl-CoA ⇌ NADP + CoA + 4-Oxobutanoate  (cytosol)
   Genes: BPNJPA_00800

5. biotin-carboxyl-carrier-protein:carbon-dioxide ligase (ADP-forming) (rxn06672_c0), EC 6.3.4.14
   ATP + H2CO3 + Holo-[carboxylase] → H+ + ADP + Phosphate + Carboxybiotin-carboxyl-carrier protein  (cytosol)
   Genes: BPNJPA_01090

6. Acetyl-CoA:carbon-dioxide ligase (ADP-forming) (rxn06673_c0), EC 2.1.3.15
   Acetyl-CoA + Carboxybiotin-carboxyl-carrier protein → Malonyl-CoA + Holo-[carboxylase]  (cytosol)
   Genes: BPNJPA_01085

Genes: BPNJPA_07110, BPNJPA_01085, BPNJPA_01090, BPNJPA_00800